Cysteine and methionine metabolism in Desulfosudis oleivorans Hxd3
Subsystem of KBase model GCF_000018405.1, a genome-scale metabolic model of Desulfosudis oleivorans Hxd3. It holds 13 reactions and 13 genes.
The model file names no subsystems; reactions are grouped by the subsystem or pathway that their identifiers have in BiGG, VMH, KEGG or MetaCyc, so a group may be only a fragment of its pathway.

1. O3-acetyl-L-serine:hydrogen-sulfide 2-amino-2-carboxyethyltransferase, EC 2.5.1.47, 2.5.1.65
   H2S + O-Acetyl-L-serine -> Acetate + L-Cysteine  (cytosol)
   Genes: DOLE_RS05970
   KEGG R00897

2. O-Acetyl-L-homoserine succinate-lyase (adding cysteine), EC 2.5.1.48
   L-Cysteine + O-Acetyl-L-homoserine <-> Acetate + H+ + Cystathionine  (cytosol)
   Genes: DOLE_RS07200
   KEGG R03217

3. S-methyl-5'-thioadenosine:phosphate S-methyl-5-thio-alpha-D-ribosyl-transferase, EC 2.4.2.28
   Phosphate + 5-Methylthioadenosine <-> Adenine + methylthioribose-1-phosphate  (cytosol)
   Genes: DOLE_RS13445
   KEGG R01402

4. 5-Methylthio-5-deoxy-D-ribose-1-phosphate ketol-isomerase, EC 5.3.1.23
   methylthioribose-1-phosphate <-> methylthioribulose-1-phosphate  (cytosol)
   Genes: DOLE_RS06690
   KEGG R04420

5. O4-succinyl-L-homoserine:hydrogen sulfide S-(3-amino-3-carboxypropyl)transferase, EC 2.5.1.-, 2.5.1.48
   H2S + O-Succinyl-L-homoserine -> Succinate + Homocysteine  (cytosol)
   Genes: DOLE_RS03880
   KEGG R01288

6. 5-Methyltetrahydrofolate:L-homocysteine S-methyltransferase, EC 2.1.1.13
   Homocysteine + 5-Methyltetrahydrofolate <-> L-Methionine + Tetrahydrofolate  (cytosol)
   Genes: (DOLE_RS14690 and DOLE_RS13220) or (DOLE_RS15245 and DOLE_RS00300)
   KEGG R00946

7. ATP:L-methionine S-adenosyltransferase, EC 2.5.1.6
   H2O + ATP + L-Methionine -> Phosphate + PPi + S-Adenosyl-L-methionine + H+  (cytosol)
   Genes: DOLE_RS14670
   KEGG R00177

8. L-methionine:oxidized-thioredoxin S-oxidoreductase, EC 1.8.4.13, 1.8.4.14
   H2O + L-Methionine + trdox <-> L-Methionine S-oxide + trdrd  (cytosol)
   Genes: DOLE_RS07925
   KEGG R02025

9. O-acetyl-L-homoserine acetate-lyase (L-homocysteine forming)
   H2S2O3 + O-Acetyl-L-homoserine + trdrd -> Acetate + H+ + Sulfite + Homocysteine + trdox  (cytosol)
   Genes: DOLE_RS03880
   KEGG R02026

10. S-Adenosyl-L-homocysteine hydrolase, EC 3.3.1.1
   H2O + S-Adenosyl-homocysteine <-> Homocysteine + Adenosine  (cytosol)
   Genes: DOLE_RS01800
   KEGG R00192

11. O-Succinyl-L-homoserine succinate-lyase (deaminating; 2-oxobutanoate-forming), EC 2.5.1.48, 4.3.1.-
   H2O + O-Succinyl-L-homoserine -> NH3 + Succinate + H+ + 2-Oxobutyrate  (cytosol)
   Genes: DOLE_RS07200
   KEGG R00999

12. Acetyl-CoA:L-homoserine O-acetyltransferase, EC 2.3.1.31
   Acetyl-CoA + L-Homoserine -> CoA + O-Acetyl-L-homoserine  (cytosol)
   Genes: DOLE_RS03875
   KEGG R01776

13. O-acetyl-L-homoserine:hydrogen sulfide S-(3-amino-3-carboxypropyl)transferase, EC 2.5.1.49, 4.2.99.10
   H2S + O-Acetyl-L-homoserine -> Acetate + Homocysteine  (cytosol)
   Genes: DOLE_RS03880
   KEGG R01287

Genes: DOLE_RS05970, DOLE_RS06690, DOLE_RS13445, DOLE_RS03880, DOLE_RS14670, DOLE_RS07200, DOLE_RS07925, DOLE_RS03875, DOLE_RS14690, DOLE_RS13220, DOLE_RS15245, DOLE_RS00300, DOLE_RS01800